Glutathione metabolism in an organism or community that the file does not name
Subsystem of Psychrobacter_sp_S40_bc35_testmultiplegenomes (TheMEMOLab/SalmonMicrobialGenomeAtlas_SMGA), a genome-scale metabolic model of an organism or community that the file does not name. It holds 6 reactions and 8 genes.
The model file names no subsystems; reactions are grouped by the subsystem or pathway that their identifiers have in BiGG, VMH, KEGG or MetaCyc, so a group may be only a fragment of its pathway.

1. glutathione NADP plus oxidoreductase (R_rxn00086), EC 1.6.4.2, 1.8.1.7
   NADP+ + 2 Reduced glutathione <-> H+ + NADPH + Oxidized glutathione  (cytosol)
   Genes: Psychrobacter_sp._S40_bc35__testmultiplegenomes.RAST.CDS.304

2. glutathione hydrogen peroxide oxidoreductase (R_rxn00205), EC 1.11.1.9
   Hydrogen peroxide + 2 Reduced glutathione -> 2 H2O + Oxidized glutathione  (cytosol)
   Genes: Psychrobacter_sp._S40_bc35__testmultiplegenomes.RAST.CDS.2024

3. glutathione gamma glutamylaminopeptidase (R_rxn00350), EC 2.3.2.2, 3.4.19.13
   H2O + Reduced glutathione <-> L-Glutamate + Cys Gly  (cytosol)
   Genes: Psychrobacter_sp._S40_bc35__testmultiplegenomes.RAST.CDS.2659

4. L cysteinylglycine dipeptidase (R_rxn00650), EC 3.4.11.1, 3.4.11.2, 3.4.11.23
   H2O + Cys Gly <-> Glycine + L-Cysteine  (cytosol)
   Genes: Psychrobacter_sp._S40_bc35__testmultiplegenomes.RAST.CDS.1603 or Psychrobacter_sp._S40_bc35__testmultiplegenomes.RAST.CDS.2360 or Psychrobacter_sp._S40_bc35__testmultiplegenomes.RAST.CDS.1063

5. L glutamate L cysteine gamma ligase ADP forming (R_rxn00646), EC 6.3.2.2
   ATP + L-Glutamate + L-Cysteine -> H+ + ADP + Phosphate + Gamma-L-Glutamyl-L-cysteine  (cytosol)
   Genes: Psychrobacter_sp._S40_bc35__testmultiplegenomes.RAST.CDS.1053

6. gamma L glutamyl L cysteine glycine ligase ADP forming (R_rxn00351), EC 6.3.2.3
   ATP + Glycine + Gamma-L-Glutamyl-L-cysteine -> H+ + ADP + Phosphate + Reduced glutathione  (cytosol)
   Genes: Psychrobacter_sp._S40_bc35__testmultiplegenomes.RAST.CDS.387

Genes: Psychrobacter_sp._S40_bc35__testmultiplegenomes.RAST.CDS.304, Psychrobacter_sp._S40_bc35__testmultiplegenomes.RAST.CDS.2024, Psychrobacter_sp._S40_bc35__testmultiplegenomes.RAST.CDS.2659, Psychrobacter_sp._S40_bc35__testmultiplegenomes.RAST.CDS.387, Psychrobacter_sp._S40_bc35__testmultiplegenomes.RAST.CDS.1053, Psychrobacter_sp._S40_bc35__testmultiplegenomes.RAST.CDS.1603, Psychrobacter_sp._S40_bc35__testmultiplegenomes.RAST.CDS.2360, Psychrobacter_sp._S40_bc35__testmultiplegenomes.RAST.CDS.1063